AGORA2 Bacillus cereus m1550: Pyruvate metabolism
Organism: Bacillus cereus m1550
24 reactions and 52 genes.

reaction | equation | compartment | EC | gene rule | PMID
AACGLYDH: aldehyde dehydrogenase (aminoacetaldehyde, nad[c]) | Aminoacetaldehyde + Water + Nicotinamide adenine dinucleotide ⇌ Glycine + 2 proton + Nicotinamide adenine dinucleotide - reduced | cytosol | 1.2.1.3 | WP_000028369.1 or BCERE0011_RS06000 or WP_000716460.1 or BCERE0011_RS16395 | -
ACTNR: (R)-Acetoin racemase | (R)-Acetoin ⇌ (S)-Acetoin | cytosol | - | WP_000589974.1 or BCERE0011_RS18360 | -
AKGS: 2-Oxogluterate synthase | Carbon dioxide + Nicotinamide adenine dinucleotide - reduced + Succinyl-CoA → 2-Oxoglutarate + Coenzyme A + Nicotinamide adenine dinucleotide | cytosol | 1.2.4.2, 1.8.1.4, 2.3.1.61 | BCERE0011_RS05895 or BCERE0011_RS05890 | -
ALCD19: alcohol dehydrogenase (glycerol) | D-Glyceraldehyde + proton + Nicotinamide adenine dinucleotide - reduced ⇌ Glycerol + Nicotinamide adenine dinucleotide | cytosol | 1.1.1.1 | WP_001158672.1 or BCERE0011_RS26865 or WP_000438851.1 or WP_000901743.1 or BCERE0011_RS20770 or WP_000645269.1 or BCERE0011_RS10500 or WP_000644506.1 | -
ALCD4: alcohol dehydrogenase (butanol) | butanol + Nicotinamide adenine dinucleotide ⇌ Butanal + proton + Nicotinamide adenine dinucleotide - reduced | cytosol | 1.1.1.- | (WP_001179092.1 or BCERE0011_RS17685) and unknown gene | -
LACL: S lactate acetaldehyde lyase formate forming | L-lactate → Acetaldehyde + Formate | cytosol | - | BCERE0011_RS09150 | -
ACALD: acetaldehyde dehydrogenase (acetylating) | Acetaldehyde + Coenzyme A + Nicotinamide adenine dinucleotide ⇌ Acetyl-CoA + proton + Nicotinamide adenine dinucleotide - reduced | cytosol | 1.2.1.10 | BCERE0011_RS20770 | -
ACCOACL: Acetyl-CoA:carbon-dioxide ligase (ADP-forming) | Acetyl-CoA + Carboxybiotin-carboxyl-carrier protein → Holocarboxylase (biotin covalent bound to Lys residue of apoC) + Malonyl-CoA | cytosol | 6.4.1.2 | BCERE0011_RS22380 and BCERE0011_RS22375 | -
PTAr: phosphotransacetylase | Acetyl-CoA + hydrogenphosphate ⇌ Acetyl phosphate + Coenzyme A | cytosol | 2.3.1.8 | WP_000067218.1 or BCERE0011_RS25915 | -
ACKr: acetate kinase | Acetate + ATP ⇌ Acetyl phosphate + ADP | cytosol | 2.7.2.1 | WP_000034575.1 or BCERE0011_RS22200 | -
L_LACD: L-Lactate dehydrogenase, irreversible | 2 Ferricytochrome c + L-lactate → 2 Ferrocytochrome C + 2 proton + Pyruvate | cytosol | - | BCERE0011_RS23545 or WP_000715339.1 or WP_000820649.1 or BCERE0011_RS08905 or BCERE0011_RS24080 or WP_000715321.1 | -
ACHBS: 2-aceto-2-hydroxybutanoate synthase | 2-Oxobutanoate + proton + Pyruvate → (S)-2-Aceto-2-hydroxybutanoate + Carbon dioxide | cytosol | 2.2.1.6 | WP_000103510.1 or WP_000095876.1 or WP_002153104.1 | -
LDH_D: D-Lactate Dehydrogenase | D-lactate + Nicotinamide adenine dinucleotide ⇌ proton + Nicotinamide adenine dinucleotide - reduced + Pyruvate | cytosol | 1.1.1.28 | - | -
PFL: pyruvate formate lyase | Coenzyme A + Pyruvate → Acetyl-CoA + Formate | cytosol | 2.3.1.54 | BCERE0011_RS02230 or BCERE0011_RS02235 | -
POX: pyruvate oxidase | Water + Pyruvate + Ubiquinone-8 → Acetate + Carbon dioxide + Ubiquinol-8 | cytosol | 1.2.2.2 | BCERE0011_RS10915 | -
PPIACPT: Pyrophosphate:acetate phosphotransferase | Acetate + Diphosphate → Acetyl phosphate + hydrogenphosphate | cytosol | - | BCERE0011_RS01460 or WP_000113953.1 | -
PYRDC: pyruvate decarboxylase | proton + Pyruvate → Acetaldehyde + Carbon dioxide | cytosol | 4.1.1.1 | BCERE0011_RS11585 or BCERE0011_RS11585 | -
PYROX: pyruvate oxidase | proton + O2 + hydrogenphosphate + Pyruvate → Acetyl phosphate + Carbon dioxide + Hydrogen peroxide | cytosol | 1.2.3.3 | WP_000467250.1 | -
L_LACD2: L-Lactate dehydrogenase (ubiquinone) | L-lactate + Ubiquinone-8 → Pyruvate + Ubiquinol-8 | cytosol | 1.1.2.3 | WP_000715321.1 or BCERE0011_RS24080 or BCERE0011_RS23545 or BCERE0011_RS08905 or WP_000715339.1 or WP_000820649.1 | -
L_LACD3: L-Lactate dehydrogenase (menaquinone) | L-lactate + Menaquinone 8 → Menaquinol 8 + Pyruvate | cytosol | 1.1.2.3 | BCERE0011_RS08905 or WP_000715339.1 or WP_000820649.1 or BCERE0011_RS23545 or BCERE0011_RS24080 or WP_000715321.1 | -
ME2: Malic Enzyme (NADP) | L-malate + Nicotinamide adenine dinucleotide phosphate → Carbon dioxide + Nicotinamide adenine dinucleotide phosphate - reduced + Pyruvate | cytosol | 1.1.1.40 | BCERE0011_RS22365 or BCERE0011_RS02675 | -
MGSA: Methylglyoxal Synthase | Dihydroxyacetone phosphate → methylglyoxal + hydrogenphosphate | cytosol | 4.2.3.3 | WP_000684765.1 or BCERE0011_RS07255 | -
LGTHL: Lactoylglutathione Lyase | Reduced glutathione + methylglyoxal → (R)-S-lactoylglutathionate(1-) | cytosol | 4.4.1.5 | WP_002023332.1 or BCERE0011_RS03825 or WP_000610162.1 or WP_000364499.1 or BCERE0011_RS15890 or BCERE0011_RS25055 | -
GLYOX: Hydroxyacylglutathione Hydrolase | Water + (R)-S-lactoylglutathionate(1-) → Reduced glutathione + proton + D-lactate | cytosol | 3.1.2.6 | WP_000871236.1 | -